PJ (cumbof/muODE): 4,5-dichlorocatechol degradation
Organism: an organism or community that the file does not name
3 reactions and 1 gene.

1. 3-oxoadipate:NAD+ oxidoreductase, EC 1.3.1.32
   H+ + NADH + Maleylacetate → NAD + 3-Oxoadipate  (cytosol)
   Genes: CP102285_1_1276

2. 3-oxoadipate:NADP+ oxidoreductase, EC 1.3.1.32
   H+ + NADPH + Maleylacetate → NADP + 3-Oxoadipate  (cytosol)
   Genes: CP102285_1_1276

3. maleylacetate reductase, EC 1.3.1.32
   H+ + NADH + 5-Methylmaleylacetate → NAD + 2-Methyl-3-oxoadipate  (cytosol)
   Genes: CP102285_1_1276